AGORA2 Bacteroides sp D20: Fructose and mannose metabolism
Organism: Bacteroides sp D20
12 reactions and 12 genes.

reaction | equation | compartment | EC | gene rule | PMID
D-Fructose 1-Phosphate D-Glyceraldehyde-3-Phosphate-Lyase | D-Fructose 1-phosphate ⇌ Dihydroxyacetone phosphate + D-Glyceraldehyde | cytosol | 4.1.2.13 | 585543.3.peg.881 | -
Rhamnulose-1-phosphate aldolase | L-Rhamnulose 1-phosphate ⇌ Dihydroxyacetone phosphate + (S)-lactaldehyde | cytosol | 4.1.2.19 | 585543.3.peg.1633 | -
L-fucose isomerase | L-fucose ⇌ L-fuculose | cytosol | 5.3.1.25 | 585543.3.peg.2023 | -
GDP-L-Fucose Synthase | GDP-4-dehydro-6-deoxy-alpha-D-mannose(2-) + H+ + NADPH → GDP-L-fucose(2-) + NADP+ | cytosol | 1.1.1.271 | 585543.3.peg.1053 | -
Mannose-1-Phosphate Guanylyltransferase (GDP) | GDP + H+ + D-Mannose 1-phosphate → GDP-alpha-D-mannose(2-) + phosphate | cytosol | 2.7.7.22 | 585543.3.peg.1781 | -
Alpha-galactosidase (EC 3.2.1.22) | H2O + mannotriose (beta-1,4) ⇌ D-Galactose + Melibiose | cytosol | 3.2.1.22 | 585543.3.peg.1080 or 585543.3.peg.2281 | -
Phosphomannomutase | D-Mannose 1-phosphate ⇌ D-Mannose 6-phosphate | cytosol | 5.4.2.8 | 585543.3.peg.2348 | -
Mannose-6-Phosphate Isomerase | D-Mannose 6-phosphate ⇌ D-Fructose 6-phosphate | cytosol | 5.3.1.8 | 585543.3.peg.982 | -
L-rhamnose isomerase | L-Rhamnose ⇌ L-Rhamnulose | cytosol | 5.3.1.14 | 585543.3.peg.1631 | -
rhamnulokinase | ATP + L-Rhamnulose → ADP + H+ + L-Rhamnulose 1-phosphate | cytosol | 2.7.1.5 | 585543.3.peg.1630 | -
xylose isomerase | D-glucose ⇌ D-Fructose | cytosol | 5.3.1.5 | 585543.3.peg.3382 | -
Hexokinase (D-Fructose:ATP) | ATP + D-Fructose → ADP + D-Fructose 6-phosphate + H+ | cytosol | 2.7.1.1, 2.7.1.4 | - | -